AGORA2 Salmonella enterica subsp enterica serovar Newport str CVM 37978, a genome-scale metabolic model of Salmonella enterica subsp enterica serovar Newport str CVM 37978: subsystems with one or two reactions

Chlorocyclohexane and chlorobenzene degradation
- 2-Chloro-cis,cis-muconate + H+ <=> Hydrochloric Acid + trans-4-Carboxymethylenebut-2-en-4-olide in the cytosol. 2-chloro-2,5-dihydro-5-oxofuran-2-acetate lyase (decyclizing), encoded by WP_001129708.1.
- 2-Chloro-2,5-dihydro-5-oxofuran-2-acetate <=> 3-Chloro-cis,cis-muconate + H+ in the cytosol. (2R)-2-chloro-2,5-dihydro-5-oxofuran-2-acetate lyase (ring-opening), encoded by WP_001129708.1.

Toluene degradation
- (Hydroxymethylphenyl)succinyl-CoA + NAD+ <=> Benzoylsuccinyl-CoA + H+ + NADH in the cytosol. (3S)-3-Hydroxyacyl-CoA:NAD+ oxidoreductase, encoded by SEEN978_RS45980 or SEEN978_RS43425.
- 4-Methylmuconolactone <=> 3-Methylmuconolactone in the cytosol. 4-Carboxymethyl-4-methylbut-2-en-1,4-olide methylmutase, encoded by WP_000098736.1.

Carbon fixation pathways in prokaryotes
- 3-hydroxypropanoyl-CoA(4-) <=> H2O + acryloyl-CoA(4-) in the cytosol. 3-Hydroxypropionyl-CoA hydro-lyase, encoded by (SEEN978_RS45980 or SEEN978_RS43425) or (SEEN978_RS38640 or WP_001069113.1).

alpha-Linolenic acid metabolism
- 8-[(1R,2R)-3-Oxo-2-{(Z)-pent-2-enyl}cyclopentyl]octanoate + NADP+ <=> 9(S),13(S)-12-Oxo-PDA + H+ + NADPH in the cytosol. 8-[(1R,2R)-3-oxo-2-{(Z)-pent-2-enyl}cyclopentyl]octanoate:NADP+ 4-oxidoreductase, encoded by WP_000814366.1.

Glycine, serine and threonine metabolism
- 2-Aminobut-2-enoate + H2O <=> 2-Oxobutanoate + Ammonium in the cytosol. 2-Aminobut-2-enoate aminohydrolase (spontaneous), encoded by SEEN978_RS38960.

Phosphonate and phosphinate metabolism
- (2-Aminoethyl)phosphonate + Pyruvate => L-alanine + Phosphonoacetaldehyde in the cytosol. 2 aminoethylphosphonate pyruvate transaminase (EC 2.6.1.37), encoded by SEEN978_RS30775.

Atrazine degradation
- Biuret + H2O <=> Allophanate + Ammonium in the cytosol. biuret amidohydrolase, encoded by WP_000114987.1 or SEEN978_RS43365.
- Biuret + H2O + H+ <=> CO2 + Ammonium + Urea in the cytosol. Biuret amidohydrolase, encoded by WP_000114987.1 or SEEN978_RS43365.

Transport, extracellular
- Benzamide [extracellular space] <=> Benzamide [periplasm]. Benzamide diffusion extracellular to periplasm, no gene assigned.

Benzoate degradation
- cis-1,2-dihydroxycyclohexa-3,5-diene-1-carboxylate + NAD+ => Catechol + CO2 + H+ + NADH in the cytosol. 1,2-dihydrodihydroxybenzoate dehydrogenase (EC 1.3.1.25), encoded by WP_001112172.1.
- 4-Carboxy-2-hydroxymuconate semialdehyde + H2O <=> 4-Carboxy-2-oxo-4-pentenoate + Formate + H+ in the cytosol. 4-Carboxy-2-hydroxymuconate semialdehyde Hydrolase, encoded by SEEN978_RS39350.

C5-branched dibasic acid metabolism
- (3S)-Citryl-CoA <=> Acetyl-CoA + H+ + Oxaloacetate in the cytosol. (3S)-citryl-CoA oxaloacetate-lyase (acetyl-CoA-forming), encoded by WP_000478656.1 or SEEN978_RS26965.

Oxidative phosphorylation
- 2 Ferrocytochrome C + Hydrogen peroxide + 2 H+ => 2 Ferricytochrome c + 2 H2O in the cytosol. Cytochrome c peroxidase (EC 1.11.1.5), encoded by WP_000724476.1.
- H2O + Diphosphate => H+ + 2 phosphate in the cytosol. Inorganic Diphosphatase (EC 3.6.1.1), encoded by (SEEN978_RS29315 or WP_000055079.1) or WP_001231950.1.

Biosynthesis of siderophore group nonribosomal peptides
- H2O + Isochorismate => 2,3-Dihydro-2,3-dihydroxybenzoate + Pyruvate in the cytosol. isochorismatase (EC 3.3.2.1), encoded by SEEN978_RS31550 or WP_001007166.1.
- 2,3-Dihydro-2,3-dihydroxybenzoate + NAD+ <=> 2,3-Dihydroxybenzoate + H+ + NADH in the cytosol. 2,3-dihydro-2,3-dihydroxybenzoate dehydrogenase (EC 1.3.1.28), encoded by SEEN978_RS31555.

Nicotine degradation
- 2,6-Dihydroxypseudooxynicotine + H2O <=> 2,6-Dihydroxypyridine + 4-Methylaminobutyrate + H+ in the cytosol. 2,6-dihydroxypseudooxynicotine hydrolase, encoded by SEEN978_RS39350.
- 2,3-Dimethylmalate <=> Propionate + Pyruvate in the cytosol. 2,3-Dimethylmalate pyruvate-lyase, encoded by WP_000640013.1.

tRNA Charging
- L-Glutamyl-tRNA(Glu) + H+ + NADPH => L-Glutamate 1-semialdehyde + NADP+ + tRNA (Glu) in the cytosol. glutamyl-tRNA reductase (EC 1.2.1.70), encoded by SEEN978_RS38100 or WP_000173208.1.
- ATP + L-glutamate + tRNA (Glu) => AMP + L-Glutamyl-tRNA(Glu) + Diphosphate in the cytosol. Glutamyl-tRNA synthetase (EC 6.1.1.17), encoded by SEEN978_RS45845.

Inorganic ion metabolism
- Mercury + NADP+ <=> H+ + Hg2+ + NADPH in the cytosol. Hg:NADP+ oxidoreductase, encoded by SEEN978_RS39475.

Xylene degradation
- 2-Hydroxy-6-oxo-7-methylocta-2,4-dienoate + H2O <=> H+ + Isobutyrate, 2-Methylpropanoate + 2-Oxopent-4-enoate in the cytosol. 2-Hydroxy-6-oxo-7-methylocta-2,4-dienoate acylhydrolase, encoded by SEEN978_RS39350.
- Acetate + H+ + 2-Oxopent-4-enoate <=> 2-Hydroxy-6-oxo-hept-2,4-dienoate + H2O in the cytosol. 2-hydroxymuconic semi-aldehyde (m-xylene), encoded by SEEN978_RS39350.

Arachidonic acid metabolism
- 5(S)-HPETE(1-) + 2 Reduced glutathione => 5(S)-HETE + Oxidized glutathione + H2O in the cytosol. Glutathione Peroxidase (EC 1.11.1.9), encoded by WP_001181571.1 or SEEN978_RS43940.

Histone phosphorylation
- Protein serine <=> [Protein]-D-serine in the cytosol. [Protein]-L-serine epimerase, encoded by WP_000201806.1 or SEEN978_RS33445.
- ATP + Protein histidine => ADP + H+ + Protein N-pros-phosphohistidine in the cytosol. ATP:protein-L-histidine N(pi)-phosphotransferase, encoded by SEEN978_RS46230 or SEEN978_RS43145 or WP_000095689.1.

Limonene and pinene degradation
- cis-2-Methyl-5-isopropylhexa-2,5-dienal + H2O + NAD+ <=> cis-2-Methyl-5-isopropylhexa-2,5-dienoic acid + 2 H+ + NADH in the cytosol. cis-2-Methyl-5-isopropylhexa-2,5-dienal dehydrogenase, encoded by SEEN978_RS45570 or WP_001289141.1 or WP_000799940.1.
- H2O + NAD+ + trans-2-Methyl-5-isopropylhexa-2,5-dienal <=> 2 H+ + NADH + trans-2-Methyl-5-isopropylhexa-2,5-dienoic acid in the cytosol. trans-2-Methyl-5-isopropylhexa-2,5-dienal dehydrogenase, encoded by WP_000799940.1 or WP_001289141.1 or SEEN978_RS45570.

Alkaloid synthesis
- N-methylputrescinium(2+) + O2 => 1-methylpyrrolinium + Hydrogen peroxide + Ammonium in the cytosol. N-Methylputrescine:Oxygen Oxidoreductase (Deaminating) (EC 1.4.3.6), encoded by WP_001094307.1.

Naphthalene degradation
- 2-Methylnaphthalene + Fumarate => Naphthyl-2-methyl-succinic acid in the cytosol. Spore photoproduct lyase (EC 4.1.99.-), encoded by WP_001076978.1.
- Naphthyl-2-methyl-succinic acid + Succinyl-CoA <=> Naphthyl-2-methyl-succinyl-CoA + Succinate in the cytosol. Acetyl-CoA:acetoacetyl-CoA transferase, alpha subunit (EC 2.8.3.8) (EC 2.8.3.-), encoded by SEEN978_RS34475 and SEEN978_RS34475.

D-Arginine and D-ornithine metabolism
- Ornithine <=> D-ornithinium(1+) in the cytosol. Ornithine racemase, encoded by SEEN978_RS45980 or SEEN978_RS43425.

Oxalate metabolism
- ATP + CoA + H+ + oxalate(2-) <=> AMP + oxalyl-CoA + Diphosphate in the cytosol. Oxalate:CoA ligase (AMP-forming) (EC 6.2.1.8), encoded by WP_000153654.1 or SEEN978_RS39380.

Cyanoamino acid metabolism
- (Z)-Phenylacetaldehyde oxime <=> Benzyl cyanide + H2O in the cytosol. (Z)-phenylacetaldehyde-oxime hydro-lyase, encoded by WP_000197912.1 or SEEN978_RS38230 or SEEN978_RS28475.

Aminophosphonate metabolism
- H2O + Phosphonoacetaldehyde => Acetaldehyde + phosphate in the cytosol. phosphonoacetaldehyde hydrolase (EC 3.11.1.1), encoded by WP_001530701.1 or SEEN978_RS30780.

CoA catabolism
- H2O + pantetheine => cysteaminium + (R)-Pantothenate in the cytosol. (R)-Pantetheine Amidohydrolase (EC 3.5.1.92), encoded by WP_000368442.1 or SEEN978_RS46675.
- N-[(R)-pantothenoyl]-L-cysteinate + ATP <=> N-((R)-4-Phosphopantothenoyl)-L-cysteine + ADP + H+ in the cytosol. ATP:Pantothenate 4-Phosphotransferase (EC 2.7.1.33), encoded by SEEN978_RS33935.

Lipoate metabolism
- ATP + Lipoate <=> lipoyl-AMP(1-) + Diphosphate in the cytosol. RE1944 (EC 2.3.1.65), encoded by SEEN978_RS34715 or SEEN978_RS34720.

Phosphatidylinositol phosphate metabolism
- H2O + 1-phosphatidyl-1D-myo-inositol 3-phosphate(3-) <=> 1-phosphatidyl-1D-myo-inositol(1-) + phosphate in the cytosol. RE3270C, encoded by WP_000106854.1.

Carbon fixation in photosynthetic organisms
- H2O + Sedoheptulose 1,7-bisphosphate => phosphate + Sedoheptulose 7-phosphate in the cytosol. Sedoheptulose 1,7-bisphosphate 1-phosphohydrolase, encoded by SEEN978_RS39580.

Isoquinoline alkaloid biosynthesis
- S-Adenosyl-L-methionine + Phospholipid olefinic fatty acid <=> S-Adenosyl-L-homocysteine + H+ + Phospholipid methylene fatty acid in the cytosol. S-Adenosyl-L-methionine:unsaturated-phospholipid methyltransferase, encoded by SEEN978_RS43485.

Bile acid synthesis
- NAD+ + 5beta-cholestane-3alpha,7alpha,26-triol <=> H+ + NADH + 3alpha,7alpha-dihydroxy-5beta-cholestan-26-al in the cytosol. Alcohol Dehydrogenase Bile Acid Biosynthesis, encoded by SEEN978_RS40870 or SEEN978_RS41755 or WP_000864924.1 or SEEN978_RS29560 or WP_000152553.1.